AGORA2 Acinetobacter baumannii Ab33333: Histidine metabolism
Organism: Acinetobacter baumannii Ab33333
17 reactions and 18 genes.

1. ATP phosphoribosyltransferase, EC 2.4.2.17
   ATP + 5-Phospho-alpha-D-ribose 1-diphosphate -> Diphosphate + 1-(5-Phosphoribosyl)-ATP  (cytosol)
   Genes: 1168590.3.2417_2.peg

2. phosphoribosyl-ATP pyrophosphatase, EC 3.6.1.31
   H2O + 1-(5-Phosphoribosyl)-ATP -> H+ + Diphosphate + 1-(5-Phosphoribosyl)-AMP  (cytosol)
   Genes: 1168590.3.3239_5_4.peg

3. phosphoribosyl-AMP cyclohydrolase, EC 3.5.4.19
   H2O + 1-(5-Phosphoribosyl)-AMP -> 1-(5-Phosphoribosyl)-5-[(5-phosphoribosylamino)methylideneamino]imidazole-4-carboxamide  (cytosol)
   Genes: 1168590.3.3239_5_4.peg

4. 1-(5-phosphoribosyl)-5-[(5-phosphoribosylamino)methylideneamino)imidazole-4-carboxamide isomerase, EC 5.3.1.16
   1-(5-Phosphoribosyl)-5-[(5-phosphoribosylamino)methylideneamino]imidazole-4-carboxamide <-> 5-[(5-phospho-1-deoxyribulos-1-ylamino)methylideneamino]-1-(5-phosphoribosyl)imidazole-4-carboxamide  (cytosol)
   Genes: 1168590.3.286_6.peg

5. Imidazole-glycerol-3-phosphate synthase, EC 2.4.2.-
   L-glutamine + 5-[(5-phospho-1-deoxyribulos-1-ylamino)methylideneamino]-1-(5-phosphoribosyl)imidazole-4-carboxamide -> 5-Amino-1-(5-Phospho-D-ribosyl)imidazole-4-carboxamide + D-erythro-1-(Imidazol-4-yl)glycerol 3-phosphate + L-glutamate + H+  (cytosol)
   Genes: 1168590.3.289_7.peg

6. imidazoleglycerol-phosphate dehydratase, EC 4.2.1.19
   D-erythro-1-(Imidazol-4-yl)glycerol 3-phosphate -> H2O + 3-(Imidazol-4-yl)-2-oxopropyl phosphate  (cytosol)
   Genes: 1168590.3.290_8.peg

7. Histidinol-phosphate aminotransferase (EC 2.6.1.9)
   2-Oxoglutarate + L-Histidinol phosphate <-> L-glutamate + 3-(Imidazol-4-yl)-2-oxopropyl phosphate  (cytosol)
   Genes: 1168590.3.2981_9.peg

8. histidinol-phosphatase, EC 3.1.3.15
   H2O + L-Histidinol phosphate -> L-Histidinol + phosphate  (cytosol)

9. histidinol dehydrogenase, EC 1.1.1.23
   H2O + L-Histidinol + 2 NAD+ -> 3 H+ + L-histidine + 2 NADH  (cytosol)
   Genes: 1168590.3.2982_15.peg

10. Histidase, EC 4.3.1.3
   L-histidine -> Ammonium + Urocanate  (cytosol)
   Genes: W9K_RS04500

11. Urocanase, EC 4.2.1.49
   H2O + Urocanate -> 4-Imidazolone-5-propanoate  (cytosol)
   Genes: W9K_RS04495

12. Imidazolonepropionase, EC 3.5.2.7
   4-Imidazolone-5-propanoate + H2O -> N-Formimidoyl-L-glutamate + H+  (cytosol)
   Genes: W9K_RS04510

13. formimidoylglutamase, EC 3.5.3.8
   N-Formimidoyl-L-glutamate + H2O + H+ -> Formamide + L-glutamate  (cytosol)
   Genes: W9K_RS04515

14. L-histidinol:NAD+ oxidoreductase
   L-Histidinol + NAD+ <-> H+ + L-Histidinal + NADH  (cytosol)
   Genes: W9K_RS18865

15. L-histidinal:NAD+ oxidoreductase
   H2O + L-Histidinal + NAD+ -> 2 H+ + L-histidine + NADH  (cytosol)
   Genes: W9K_RS18865

16. Imidazole Acetaldeyde Dehydrogenase, EC 1.2.1.3
   H2O + imidazole-4-acetaldehyde + NAD+ -> 2 H+ + imidazol-4-ylacetate + NADH  (cytosol)
   Genes: W9K_RS17345 or W9K_RS19645 or W9K_RS11080 or W9K_RS09000 or W9K_RS16285

17. iad[c] amidohydrolase, EC 3.5.1.4
   H2O + Indole-3-acetamide -> indole-3-acetate + Ammonium  (cytosol)
   Genes: W9K_RS16825

Genes: 1168590.3.2417_2.peg, W9K_RS04515, W9K_RS04500, 1168590.3.2982_15.peg, W9K_RS18865, 1168590.3.2981_9.peg, 1168590.3.289_7.peg, 1168590.3.290_8.peg, W9K_RS17345, W9K_RS19645, W9K_RS11080, W9K_RS09000, W9K_RS16285, W9K_RS16825, W9K_RS04510, 1168590.3.3239_5_4.peg, 1168590.3.286_6.peg, W9K_RS04495